De Novo Triacylglycerol Biosynthesis TG(i-22:0/a-21:0/22:0) (PW167048)

Organism: Bos taurus
Category: Metabolic
Propagated by homology from PW042958

Summary:
A triglyceride (TG, triacylglycerol, TAG, or triacylglyceride) is an ester derived from glycerol and three fatty acids. Triglycerides are the main constituents of body fat in humans and other animals, as well as vegetable fat. They are also present in the blood to enable the bidirectional transference of adipose fat and blood glucose from the liver, and are a major component of human skin oils. (Wikipedia) De novo biosynthesis of triglycerides is also known as the phosphatidic acid pathway, and it is mainly associated with the liver and adipose tissue. All membrane-localized enzymes are coloured dark green in the image. First, dihydroxyacetone phosphate (or glycerone phosphate) from glycolysis is used by the cytosolic enzyme glycerol-3-phosphate dehydrogenase [NAD(+)] to synthesize sn-glycerol 3-phosphate. Second, the mitochondrial outer membrane enzyme glycerol-3-phosphate acyltransferase esterifies an acyl-group to the sn-1 position of sn-glycerol 3-phosphate to form 1-acyl-sn-glycerol 3-phosphate (lysophosphatidic acid or LPA). The next three steps are localized to the endoplasmic reticulum membrane. The enzyme 1-acyl-sn-glycerol-3-phosphate acyltransferase converts LPA into phosphatidic acid (1,2-diacyl-sn-glycerol 3-phosphate) by esterifying an acyl-group to the sn-2 position of the glycerol backbone. Next, magnesium-dependent phosphatidate phosphatase catalyzes the conversion of phosphatidic acid into diacylglycerol. Last, the enzyme diacylglycerol O-acyltransferase synthesizes triacylglycerol from diacylglycerol and a fatty acyl-CoA.

Proteins:
Glycerol-3-phosphate dehydrogenase [NAD(+)], cytoplasmic (GPD1, Q5EA88)

Metabolites:
Anteisoheneicosanoyl-CoA; Coenzyme A; DG(i-22:0/a-21:0/0:0); Dihydroxyacetone phosphate; Docosanoyl-CoA; Glycerol 3-phosphate; Hydrogen Ion; Isodocosanoyl-CoA; LysoPA(i-22:0/0:0); NAD; NADH; PA(i-22:0/a-21:0); Phosphate; TG(i-22:0/a-21:0/22:0); Water

Reactions among these elements:
1. Dihydroxyacetone phosphate + NADH => Glycerol 3-phosphate + NAD; catalysed by Glycerol-3-phosphate dehydrogenase [NAD(+)], cytoplasmic (GPD1)
2. Isodocosanoyl-CoA + Glycerol 3-phosphate => Coenzyme A + LysoPA(i-22:0/0:0); catalysed by Glycerol-3-phosphate acyltransferase (GNPAT)
3. LysoPA(i-22:0/0:0) + Anteisoheneicosanoyl-CoA => Coenzyme A + PA(i-22:0/a-21:0); catalysed by 1-Acyl-sn-glycerol-3-phosphate acyltransferase
4. PA(i-22:0/a-21:0) + Water => DG(i-22:0/a-21:0/0:0) + Phosphate; catalysed by Phosphatidate phosphatase
5. DG(i-22:0/a-21:0/0:0) + Docosanoyl-CoA => TG(i-22:0/a-21:0/22:0) + Coenzyme A; catalysed by Diacylglycerol O-acyltransferase